# Fatty acid metabolism - Paraburkholderia kururiensis
KEGG pathway phun01212
Organism: Paraburkholderia kururiensis (Prokaryotes > Bacteria > Betaproteobacteria > Paraburkholderia)
Genes are placed on KEGG's reference pathway by orthology. The organism may not use every step.
Only part of this genome's gene assignments is listed here.
Class: Pathway map

Fatty acid biosynthesis, elongation (module M00083, complete in this genome):
1. Acetyl-[acyl-carrier protein] + Malonyl-[acyl-carrier protein] => Acetoacetyl-[acp]. Acetyl-[acyl-carrier protein] + Malonyl-[acyl-carrier protein] <=> Acetoacetyl-[acp] + CO2 + Acyl-carrier protein (R04355, EC 2.3.1.179). Catalysed by 3-oxoacyl-[acyl-carrier-protein] synthase II: fabF (U0042_13990).
2. Acetoacetyl-[acp] => (3R)-3-Hydroxybutanoyl-[acyl-carrier protein]. (3R)-3-Hydroxybutanoyl-[acyl-carrier protein] + NADP+ <=> Acetoacetyl-[acp] + NADPH + H+ (R04533, EC 1.1.1.100). Catalysed by 3-oxoacyl-[acyl-carrier protein] reductase: U0042_06845.
3. (3R)-3-Hydroxybutanoyl-[acyl-carrier protein] => But-2-enoyl-[acyl-carrier protein]. (3R)-3-Hydroxybutanoyl-[acyl-carrier protein] <=> But-2-enoyl-[acyl-carrier protein] + H2O (R04428, EC 4.2.1.59). Catalysed by 3-hydroxyacyl-[acyl-carrier-protein] dehydratase: fabZ (U0042_09245).
4. But-2-enoyl-[acyl-carrier protein] => Butyryl-[acp]. Butyryl-[acp] + NAD+ <=> But-2-enoyl-[acyl-carrier protein] + NADH + H+ (R04429, EC 1.3.1.9). Catalysed by enoyl-[acyl-carrier protein] reductase I: fabI (U0042_08940); enoyl-[acyl-carrier protein] reductase / trans-2-enoyl-CoA reductase (NAD+): fabV (U0042_28945). Alternatively: Butyryl-[acp] + NADP+ <=> But-2-enoyl-[acyl-carrier protein] + NADPH + H+ (R04430, EC 1.3.1.10). Catalysed by enoyl-[acyl-carrier protein] reductase I: fabI.
5. Butyryl-[acp] + Malonyl-[acyl-carrier protein] => 3-Oxohexanoyl-[acp]. Butyryl-[acp] + Malonyl-[acyl-carrier protein] <=> 3-Oxohexanoyl-[acp] + CO2 + Acyl-carrier protein (R04952, EC 2.3.1.179). Catalysed by 3-oxoacyl-[acyl-carrier-protein] synthase II: fabF.
6. 3-Oxohexanoyl-[acp] => (3R)-3-Hydroxyhexanoyl-[acyl-carrier protein]. (3R)-3-Hydroxyhexanoyl-[acyl-carrier protein] + NADP+ <=> 3-Oxohexanoyl-[acp] + NADPH + H+ (R04953, EC 1.1.1.100). Catalysed by 3-oxoacyl-[acyl-carrier protein] reductase: U0042_06845.
7. (3R)-3-Hydroxyhexanoyl-[acyl-carrier protein] => trans-Hex-2-enoyl-[acp]. (3R)-3-Hydroxyhexanoyl-[acyl-carrier protein] <=> trans-Hex-2-enoyl-[acp] + H2O (R04954, EC 4.2.1.59). Catalysed by 3-hydroxyacyl-[acyl-carrier-protein] dehydratase: fabZ.
8. trans-Hex-2-enoyl-[acp] => Hexanoyl-[acp]. Hexanoyl-[acp] + NAD+ <=> trans-Hex-2-enoyl-[acp] + NADH + H+ (R04955, EC 1.3.1.9). Catalysed by enoyl-[acyl-carrier protein] reductase I: fabI; enoyl-[acyl-carrier protein] reductase / trans-2-enoyl-CoA reductase (NAD+): fabV. Alternatively: Hexanoyl-[acp] + NADP+ <=> trans-Hex-2-enoyl-[acp] + NADPH + H+ (R04956, EC 1.3.1.10). Catalysed by enoyl-[acyl-carrier protein] reductase I: fabI.
9. Hexanoyl-[acp] + Malonyl-[acyl-carrier protein] => 3-Oxooctanoyl-[acp]. Hexanoyl-[acp] + Malonyl-[acyl-carrier protein] <=> 3-Oxooctanoyl-[acp] + CO2 + Acyl-carrier protein (R04957, EC 2.3.1.179). Catalysed by 3-oxoacyl-[acyl-carrier-protein] synthase II: fabF.
10. 3-Oxooctanoyl-[acp] => (3R)-3-Hydroxyoctanoyl-[acyl-carrier protein]. (3R)-3-Hydroxyoctanoyl-[acyl-carrier protein] + NADP+ <=> 3-Oxooctanoyl-[acp] + NADPH + H+ (R04536, EC 1.1.1.100). Catalysed by 3-oxoacyl-[acyl-carrier protein] reductase: U0042_06845.
11. (3R)-3-Hydroxyoctanoyl-[acyl-carrier protein] => trans-Oct-2-enoyl-[acp]. (3R)-3-Hydroxyoctanoyl-[acyl-carrier protein] <=> trans-Oct-2-enoyl-[acp] + H2O (R04537, EC 4.2.1.59). Catalysed by 3-hydroxyacyl-[acyl-carrier-protein] dehydratase: fabZ.
12. trans-Oct-2-enoyl-[acp] => Octanoyl-[acp]. Octanoyl-[acp] + NAD+ <=> trans-Oct-2-enoyl-[acp] + NADH + H+ (R04958, EC 1.3.1.9). Catalysed by enoyl-[acyl-carrier protein] reductase I: fabI; enoyl-[acyl-carrier protein] reductase / trans-2-enoyl-CoA reductase (NAD+): fabV. Alternatively: Octanoyl-[acp] + NADP+ <=> trans-Oct-2-enoyl-[acp] + NADPH + H+ (R04959, EC 1.3.1.10). Catalysed by enoyl-[acyl-carrier protein] reductase I: fabI.
13. Octanoyl-[acp] + Malonyl-[acyl-carrier protein] => 3-Oxodecanoyl-[acp]. Octanoyl-[acp] + Malonyl-[acyl-carrier protein] <=> 3-Oxodecanoyl-[acp] + CO2 + Acyl-carrier protein (R04960, EC 2.3.1.179). Catalysed by 3-oxoacyl-[acyl-carrier-protein] synthase II: fabF.
14. 3-Oxodecanoyl-[acp] => (3R)-3-Hydroxydecanoyl-[acyl-carrier protein]. (3R)-3-Hydroxydecanoyl-[acyl-carrier protein] + NADP+ <=> 3-Oxodecanoyl-[acp] + NADPH (R04534, EC 1.1.1.100). Catalysed by 3-oxoacyl-[acyl-carrier protein] reductase: U0042_06845.
15. (3R)-3-Hydroxydecanoyl-[acyl-carrier protein] => trans-Dec-2-enoyl-[acp]. (3R)-3-Hydroxydecanoyl-[acyl-carrier protein] <=> trans-Dec-2-enoyl-[acp] + H2O (R04535, EC 4.2.1.59). Catalysed by 3-hydroxyacyl-[acyl-carrier-protein] dehydratase: fabZ.
16. trans-Dec-2-enoyl-[acp] => Decanoyl-[acp]. Decanoyl-[acp] + NAD+ <=> trans-Dec-2-enoyl-[acp] + NADH + H+ (R04961, EC 1.3.1.9). Catalysed by enoyl-[acyl-carrier protein] reductase I: fabI; enoyl-[acyl-carrier protein] reductase / trans-2-enoyl-CoA reductase (NAD+): fabV. Alternatively: Decanoyl-[acp] + NADP+ <=> trans-Dec-2-enoyl-[acp] + NADPH + H+ (R04962, EC 1.3.1.10). Catalysed by enoyl-[acyl-carrier protein] reductase I: fabI.
17. Decanoyl-[acp] + Malonyl-[acyl-carrier protein] => 3-Oxododecanoyl-[acp]. Decanoyl-[acp] + Malonyl-[acyl-carrier protein] <=> 3-Oxododecanoyl-[acp] + CO2 + Acyl-carrier protein (R04963, EC 2.3.1.179). Catalysed by 3-oxoacyl-[acyl-carrier-protein] synthase II: fabF.
18. 3-Oxododecanoyl-[acp] => (3R)-3-Hydroxydodecanoyl-[acyl-carrier protein]. (3R)-3-Hydroxydodecanoyl-[acyl-carrier protein] + NADP+ <=> 3-Oxododecanoyl-[acp] + NADPH + H+ (R04964, EC 1.1.1.100). Catalysed by 3-oxoacyl-[acyl-carrier protein] reductase: U0042_06845.
19. (3R)-3-Hydroxydodecanoyl-[acyl-carrier protein] => trans-Dodec-2-enoyl-[acp]. (3R)-3-Hydroxydodecanoyl-[acyl-carrier protein] <=> trans-Dodec-2-enoyl-[acp] + H2O (R04965, EC 4.2.1.59). Catalysed by 3-hydroxyacyl-[acyl-carrier-protein] dehydratase: fabZ.
20. trans-Dodec-2-enoyl-[acp] => Dodecanoyl-[acyl-carrier protein]. Dodecanoyl-[acyl-carrier protein] + NAD+ <=> trans-Dodec-2-enoyl-[acp] + NADH + H+ (R04724, EC 1.3.1.9). Catalysed by enoyl-[acyl-carrier protein] reductase I: fabI; enoyl-[acyl-carrier protein] reductase / trans-2-enoyl-CoA reductase (NAD+): fabV. Alternatively: Dodecanoyl-[acyl-carrier protein] + NADP+ <=> trans-Dodec-2-enoyl-[acp] + NADPH + H+ (R04725, EC 1.3.1.10). Catalysed by enoyl-[acyl-carrier protein] reductase I: fabI.
21. Dodecanoyl-[acyl-carrier protein] + Malonyl-[acyl-carrier protein] => 3-Oxotetradecanoyl-[acp]. Dodecanoyl-[acyl-carrier protein] + Malonyl-[acyl-carrier protein] <=> 3-Oxotetradecanoyl-[acp] + CO2 + Acyl-carrier protein (R04726, EC 2.3.1.179). Catalysed by 3-oxoacyl-[acyl-carrier-protein] synthase II: fabF.
22. 3-Oxotetradecanoyl-[acp] => (3R)-3-Hydroxytetradecanoyl-[acyl-carrier protein]. (3R)-3-Hydroxytetradecanoyl-[acyl-carrier protein] + NADP+ <=> 3-Oxotetradecanoyl-[acp] + NADPH + H+ (R04566, EC 1.1.1.100). Catalysed by 3-oxoacyl-[acyl-carrier protein] reductase: U0042_06845.
23. (3R)-3-Hydroxytetradecanoyl-[acyl-carrier protein] => trans-Tetradec-2-enoyl-[acp]. (3R)-3-Hydroxytetradecanoyl-[acyl-carrier protein] <=> trans-Tetradec-2-enoyl-[acp] + H2O (R04568, EC 4.2.1.59). Catalysed by 3-hydroxyacyl-[acyl-carrier-protein] dehydratase: fabZ.
24. trans-Tetradec-2-enoyl-[acp] => Tetradecanoyl-[acp]. Tetradecanoyl-[acp] + NAD+ <=> trans-Tetradec-2-enoyl-[acp] + NADH + H+ (R04966, EC 1.3.1.9). Catalysed by enoyl-[acyl-carrier protein] reductase I: fabI; enoyl-[acyl-carrier protein] reductase / trans-2-enoyl-CoA reductase (NAD+): fabV. Alternatively: Tetradecanoyl-[acp] + NADP+ <=> trans-Tetradec-2-enoyl-[acp] + NADPH + H+ (R04967, EC 1.3.1.10). Catalysed by enoyl-[acyl-carrier protein] reductase I: fabI.
25. Tetradecanoyl-[acp] + Malonyl-[acyl-carrier protein] => 3-Oxohexadecanoyl-[acp]. Tetradecanoyl-[acp] + Malonyl-[acyl-carrier protein] <=> 3-Oxohexadecanoyl-[acp] + CO2 + Acyl-carrier protein (R04968, EC 2.3.1.179). Catalysed by 3-oxoacyl-[acyl-carrier-protein] synthase II: fabF.
26. 3-Oxohexadecanoyl-[acp] => (3R)-3-Hydroxypalmitoyl-[acyl-carrier protein]. (3R)-3-Hydroxypalmitoyl-[acyl-carrier protein] + NADP+ <=> 3-Oxohexadecanoyl-[acp] + NADPH + H+ (R04543, EC 1.1.1.100). Catalysed by 3-oxoacyl-[acyl-carrier protein] reductase: U0042_06845.
27. (3R)-3-Hydroxypalmitoyl-[acyl-carrier protein] => trans-Hexadec-2-enoyl-[acp]. (3R)-3-Hydroxypalmitoyl-[acyl-carrier protein] <=> trans-Hexadec-2-enoyl-[acp] + H2O (R04544, EC 4.2.1.59). Catalysed by 3-hydroxyacyl-[acyl-carrier-protein] dehydratase: fabZ.
28. trans-Hexadec-2-enoyl-[acp] => Hexadecanoyl-[acp]. Hexadecanoyl-[acp] + NAD+ <=> trans-Hexadec-2-enoyl-[acp] + NADH + H+ (R04969, EC 1.3.1.9). Catalysed by enoyl-[acyl-carrier protein] reductase I: fabI; enoyl-[acyl-carrier protein] reductase / trans-2-enoyl-CoA reductase (NAD+): fabV. Alternatively: Hexadecanoyl-[acp] + NADP+ <=> trans-Hexadec-2-enoyl-[acp] + NADPH + H+ (R04970, EC 1.3.1.10). Catalysed by enoyl-[acyl-carrier protein] reductase I: fabI.

Further reactions:
  (S)-3-Hydroxyhexadecanoyl-CoA <=> 3-Oxopalmitoyl-CoA. (S)-3-Hydroxyhexadecanoyl-CoA + NAD+ <=> 3-Oxopalmitoyl-CoA + NADH + H+ (R04737, EC 1.1.1.35). Catalysed by 3-hydroxyacyl-CoA dehydrogenase: U0042_10825.
  (S)-3-Hydroxytetradecanoyl-CoA <=> 3-Oxotetradecanoyl-CoA. (S)-3-Hydroxytetradecanoyl-CoA + NAD+ <=> 3-Oxotetradecanoyl-CoA + NADH (R04739, EC 1.1.1.35). Catalysed by 3-hydroxyacyl-CoA dehydrogenase: U0042_10825.
  (S)-3-Hydroxydodecanoyl-CoA <=> 3-Oxododecanoyl-CoA. (S)-3-Hydroxydodecanoyl-CoA + NAD+ <=> 3-Oxododecanoyl-CoA + NADH + H+ (R04741, EC 1.1.1.35). Catalysed by 3-hydroxyacyl-CoA dehydrogenase: U0042_10825.
  (S)-Hydroxydecanoyl-CoA <=> 3-Oxodecanoyl-CoA. (S)-Hydroxydecanoyl-CoA + NAD+ <=> 3-Oxodecanoyl-CoA + NADH + H+ (R04743, EC 1.1.1.35). Catalysed by 3-hydroxyacyl-CoA dehydrogenase: U0042_10825.
  (S)-3-Hydroxyoctanoyl-CoA <=> 3-Oxooctanoyl-CoA. (S)-3-Hydroxyoctanoyl-CoA + NAD+ <=> 3-Oxooctanoyl-CoA + NADH + H+ (R04745, EC 1.1.1.35). Catalysed by 3-hydroxyacyl-CoA dehydrogenase: U0042_10825.
  (S)-Hydroxyhexanoyl-CoA <=> 3-Oxohexanoyl-CoA. (S)-Hydroxyhexanoyl-CoA + NAD+ <=> 3-Oxohexanoyl-CoA + NADH + H+ (R04748, EC 1.1.1.35). Catalysed by 3-hydroxyacyl-CoA dehydrogenase: U0042_10825.
  3-Oxohexanoyl-CoA <=> Butanoyl-CoA + Acetyl-CoA. Acetyl-CoA + Butanoyl-CoA <=> CoA + 3-Oxohexanoyl-CoA (R01177, EC 2.3.1.9). Catalysed by acetyl-CoA C-acetyltransferase: U0042_20455.
  (S)-3-Hydroxybutanoyl-CoA <=> Acetoacetyl-CoA. (S)-3-Hydroxybutanoyl-CoA + NAD+ <=> Acetoacetyl-CoA + NADH + H+ (R01975, EC 1.1.1.35). Catalysed by 3-hydroxyacyl-CoA dehydrogenase: U0042_10825.
  Acetoacetyl-CoA <=> Acetyl-CoA. 2 Acetyl-CoA <=> CoA + Acetoacetyl-CoA (R00238, EC 2.3.1.9). Catalysed by acetyl-CoA C-acetyltransferase: U0042_20455.
  Acetyl-CoA => Malonyl-CoA. ATP + Acetyl-CoA + HCO3- <=> ADP + Orthophosphate + Malonyl-CoA (R00742, EC 6.4.1.2). Catalysed by acetyl-CoA carboxylase carboxyl transferase subunit beta: accD (U0042_04520).
  Malonyl-CoA => Malonyl-[acyl-carrier protein]. Malonyl-CoA + Acyl-carrier protein <=> CoA + Malonyl-[acyl-carrier protein] (R01626, EC 2.3.1.39). Catalysed by [acyl-carrier-protein] S-malonyltransferase: fabD (U0042_14005).
  Hexadecanoyl-[acp] => 3-Oxostearoyl-[acp]. Hexadecanoyl-[acp] + Malonyl-[acyl-carrier protein] <=> 3-Oxostearoyl-[acp] + Acyl-carrier protein + CO2 (R07762, EC 2.3.1.179). Catalysed by 3-oxoacyl-[acyl-carrier-protein] synthase II: fabF.
  3-Oxostearoyl-[acp] => (3R)-3-Hydroxyoctadecanoyl-[acyl-carrier protein]. 3-Oxostearoyl-[acp] + NADPH + H+ <=> (3R)-3-Hydroxyoctadecanoyl-[acyl-carrier protein] + NADP+ (R07763, EC 1.1.1.100). Catalysed by 3-oxoacyl-[acyl-carrier protein] reductase: U0042_06845.
  (3R)-3-Hydroxyoctadecanoyl-[acyl-carrier protein] => (2E)-Octadecenoyl-[acp]. (3R)-3-Hydroxyoctadecanoyl-[acyl-carrier protein] <=> (2E)-Octadecenoyl-[acp] + H2O (R07764, EC 2.3.1.-, 4.2.1.-). Catalysed by 3-hydroxyacyl-[acyl-carrier-protein] dehydratase: fabZ.
  (2E)-Octadecenoyl-[acp] => Octadecanoyl-[acyl-carrier protein]. (2E)-Octadecenoyl-[acp] + NADH + H+ <=> Octadecanoyl-[acyl-carrier protein] + NAD+ (R07765, EC 1.3.1.9). Catalysed by enoyl-[acyl-carrier protein] reductase I: fabI.

Modules complete in this genome:
  Fatty acid biosynthesis, elongation (M00083)
  beta-Oxidation (M00087)
